One subsystem of 1834196.0 (lanl/friendlyNets), a genome-scale metabolic model of Lachnoclostridium sp. YL32: 5 reactions and 11 genes.
The model file names no subsystems; reactions are grouped by the subsystem or pathway that their identifiers have in BiGG, VMH, KEGG or MetaCyc, so a group may be only a fragment of its pathway.

- D-arabino-6-Phospho-hex-3-ulose <-> D-fructose-6-phosphate in the cytosol. D-arabino-hex-3-ulose-6-phosphate isomerase (EC 5.3.1.27), encoded by WP_065551434.1.
- D-fructose-6-phosphate + ATP -> D-fructose-1,6-bisphosphate + ADP + H+ in the cytosol. ATP:D-fructose-6-phosphate 1-phosphotransferase (EC 2.7.1.11), encoded by WP_002584486.1 or WP_002587782.1 or WP_065551477.1.
- H2O + D-fructose-1,6-bisphosphate -> Phosphate + D-fructose-6-phosphate in the cytosol. D-Fructose-1,6-bisphosphate 1-phosphohydrolase (EC 3.1.3.11), encoded by WP_065547290.1 or WP_180324853.1.
- D-fructose-1,6-bisphosphate <-> Glycerone-phosphate + Glyceraldehyde3-phosphate in the cytosol. D-fructose-1,6-bisphosphate D-glyceraldehyde-3-phosphate-lyase (glycerone-phosphate-forming) (EC 4.1.2.13), encoded by WP_065551426.1 or WP_065549557.1 or WP_236946189.1 or WP_027640330.1 or WP_065549749.1.
- GSH + Formaldehyde <-> S-(Hydroxymethyl)glutathione in the cytosol. S-(hydroxymethyl)glutathione synthase (EC 4.4.1.22), no gene assigned.

Genes: WP_002584486.1, WP_002587782.1, WP_065551477.1, WP_065547290.1, WP_180324853.1, WP_065551426.1, WP_065549557.1, WP_236946189.1, WP_027640330.1, WP_065549749.1, WP_065551434.1

Subsystem: Methane metabolism